One subsystem of EMBL GEMs Chlorobium phaeobacteroides DSM 266, a genome-scale metabolic model of Chlorobium phaeobacteroides DSM 266: 14 reactions and 10 genes.
The model file names no subsystems; reactions are grouped by the subsystem or pathway that their identifiers have in BiGG, VMH, KEGG or MetaCyc, so a group may be only a fragment of its pathway.

- 2-Amino-4-hydroxy-6-(erythro-1,2,3-trihydroxypropyl)dihydropteridine triphosphate + 3 H2O => Dihydroneopterin + 2 H+ + 3 Phosphate in the cytosol. Alkaline phosphatase  Dihydroneopterin (EC 3.1.3.1), encoded by WP_015961204.1.
- Glycolaldehyde + H2O + NAD+ => Glycolate + 2 H+ + NADH in the cytosol. Glycolaldehyde dehydrogenase (EC 1.2.1.21), encoded by WP_011745962.1.
- ATP + 2 Amino 4 hydroxy 6 hydroxymethyl 7 8 dihydropteridine => AMP + H+ + 2 Amino 4 hydroxy 6 hydroxymethyl 7 8 dihydropteridine diphosphate in the cytosol. 2-amino-4-hydroxy-6-hydroxymethyldihydropteridine diphosphokinase, encoded by WP_011746078.1.
- 4-Aminobenzoate + 2 Amino 4 hydroxy 6 hydroxymethyl 7 8 dihydropteridine diphosphate => Dihydropteroate + Diphosphate in the cytosol. Dihydropteroate synthase (EC 2.5.1.15), encoded by WP_011744395.1.
- 5-Formyltetrahydrofolate + H+ => H2O + 5,10-Methenyltetrahydrofolate in the cytosol. Aminomethyltransferase (EC 2.1.2.10), encoded by WP_081428224.1.
- H2O + 5,10-Methenyltetrahydrofolate <=> 10-Formyltetrahydrofolate + H+ in the cytosol. Methenyltetrahydrofolate cyclohydrolase (EC 3.5.4.9), encoded by WP_041467558.1.
- 10-Formyltetrahydrofolate + H2O => Formate + H+ + 5,6,7,8-Tetrahydrofolate in the cytosol. Formyltetrahydrofolate deformylase (EC 3.5.1.10), encoded by WP_011744577.1.
- Glycine + NAD+ + 5,6,7,8-Tetrahydrofolate => CO2 + 5,10-Methylenetetrahydrofolate + NADH + Ammonium in the cytosol. Glycine Cleavage System (EC 2.1.2.10), encoded by WP_011744462.1.
- 5,10-Methylenetetrahydrofolate + NADP+ <=> 5,10-Methenyltetrahydrofolate + NADPH in the cytosol. Methylenetetrahydrofolate dehydrogenase (NADP) (EC 1.5.1.5), encoded by WP_041467558.1.
- H2O + 5,10-Methenyltetrahydrofolate => 5-Formyltetrahydrofolate + H+ in the cytosol. Tetrahydrofolate aminomethyltransferase (EC 2.1.2.10), encoded by WP_011744490.1.
- 5-Formyltetrahydrofolate + ATP => ADP + 5,10-Methenyltetrahydrofolate + Phosphate in the cytosol. 5 formethyltetrahydrofolate cyclo ligase (EC 6.3.3.2), encoded by WP_081428224.1.
- 2 H+ + 5,10-Methylenetetrahydrofolate + NADH => 5-Methyltetrahydrofolate + NAD+ in the cytosol. 5,10-methylenetetrahydrofolate reductase (NADH) (EC 1.5.1.20), encoded by WP_011745549.1.
- H+ + 5,10-Methylenetetrahydrofolate + NADH => 5-Methyltetrahydrofolate + NAD+ in the cytosol. 5,10-methylenetetrahydrofolate reductase (NADH) (EC 1.5.1.20), encoded by WP_011745549.1.
- 2 H+ + 5,10-Methylenetetrahydrofolate + NADPH => 5-Methyltetrahydrofolate + NADP+ in the cytosol. 5 10 methylenetetrahydrofolatereductase  NADPH (EC 1.5.1.20), encoded by WP_011745549.1.

Genes: WP_015961204.1, WP_011744395.1, WP_081428224.1, WP_011744577.1, WP_011745962.1, WP_011744462.1, WP_011746078.1, WP_041467558.1, WP_011745549.1, WP_011744490.1

Subsystem: Folate Metabolism